bsubtilis (hollowjellyfish0405/GEM-Analysis-gapseq-AlphaGEM-Zebrafish): 1,3-propanediol biosynthesis (engineered)
Organism: an organism or community that the file does not name
28 reactions and 7 genes.

1. ATP:D-glucose 6-phosphotransferase (rxn00216_c0), EC 2.7.1.1, 2.7.1.2
   D-Glucose + ATP => H+ + ADP + D-glucose-6-phosphate  (cytosol)
   Genes: sp_P54495_P54495

2. D-glucose-6-phosphate aldose-ketose-isomerase (rxn00558_c0), EC 5.3.1.9
   D-glucose-6-phosphate <=> D-fructose-6-phosphate  (cytosol)
   Genes: sp_P80860_P80860

3. ATP:D-fructose-6-phosphate 1-phosphotransferase (rxn00545_c0), EC 2.7.1.11
   ATP + D-fructose-6-phosphate => H+ + ADP + D-fructose-1,6-bisphosphate  (cytosol)
   Genes: sp_O34529_O34529

4. D-fructose-1,6-bisphosphate D-glyceraldehyde-3-phosphate-lyase (glycerone-phosphate-forming) (rxn00786_c0), EC 4.1.2.13, 4.1.2.7
   D-fructose-1,6-bisphosphate <=> Glycerone-phosphate + Glyceraldehyde3-phosphate  (cytosol)
   Genes: sp_P13243_P13243 or sp_P42420_P42420

5. sn-Glycerol-3-phosphate:NAD+ 2-oxidoreductase (rxn00611_c0), EC 1.1.1.94
   H+ + NADH + Glycerone-phosphate => NAD + Glycerol-3-phosphate  (cytosol)
   Genes: sp_P46919_P46919

6. Sedoheptulose 1,7-bisphosphate D-glyceraldehyde-3-phosphate-lyase (rxn01334_c0), EC 4.1.2.13, 4.1.2.7
   Sedoheptulose 1,7-bisphosphate <=> Glycerone-phosphate + D-Erythrose4-phosphate  (cytosol)
   Genes: sp_P13243_P13243 or sp_P42420_P42420

7. D-Fructose 1-phosphate D-glyceraldehyde-3-phosphate-lyase (rxn01870_c0), EC 4.1.2.13, 4.1.2.7
   D-fructose-1-phosphate <=> Glycerone-phosphate + D-Glyceraldehyde  (cytosol)
   Genes: sp_P13243_P13243 or sp_P42420_P42420

8. beta-D-fructose-1,6-bisphosphate D-glyceraldehyde-3-phosphate-lyase (glycerone-phosphate-forming) (rxn15116_c0), EC 4.1.2.13, 4.1.2.7
   1,6-di-O-phosphonato-beta-D-fructofuranose <=> Glycerone-phosphate + Glyceraldehyde3-phosphate  (cytosol)
   Genes: sp_P13243_P13243 or sp_P42420_P42420

9. CTP:D-fructose-6-phosphate 1-phosphotransferase (rxn00554_c0), EC 2.7.1.11
   CTP + D-fructose-6-phosphate => H+ + CDP + D-fructose-1,6-bisphosphate  (cytosol)
   Genes: sp_O34529_O34529

10. UTP:D-fructose-6-phosphate 1-phosphotransferase (rxn00556_c0), EC 2.7.1.11
   UTP + D-fructose-6-phosphate => H+ + UDP + D-fructose-1,6-bisphosphate  (cytosol)
   Genes: sp_O34529_O34529

11. ITP:D-fructose-6-phosphate 1-phosphotransferase (rxn00557_c0), EC 2.7.1.11
   ITP + D-fructose-6-phosphate => H+ + IDP + D-fructose-1,6-bisphosphate  (cytosol)
   Genes: sp_O34529_O34529

12. beta-D-Glucose 6-phosphate ketol-isomerase (rxn02380_c0), EC 5.3.1.9
   beta-D-Glucose 6-phosphate <=> D-fructose-6-phosphate  (cytosol)
   Genes: sp_P80860_P80860

13. alpha-D-Glucose 6-phosphate ketol-isomerase (rxn01977_c0), EC 5.3.1.9
   D-glucose-6-phosphate <=> beta-D-Glucose 6-phosphate  (cytosol)
   Genes: sp_P80860_P80860

14. ATP:beta-D-glucose 6-phosphotransferase (rxn01169_c0), EC 2.7.1.1, 2.7.1.2
   beta-D-Glucose + ATP => H+ + ADP + beta-D-Glucose 6-phosphate  (cytosol)
   Genes: sp_P54495_P54495

15. ATP:Sedoheptulose 7-phosphate 1-phosphotransferase (rxn01343_c0), EC 2.7.1.11
   ATP + Sedoheptulose7-phosphate => H+ + ADP + Sedoheptulose 1,7-bisphosphate  (cytosol)
   Genes: sp_O34529_O34529

16. CTP:Sedoheptulose 7-phosphate 1-phosphotransferase (rxn01346_c0), EC 2.7.1.11
   CTP + Sedoheptulose7-phosphate => H+ + CDP + Sedoheptulose 1,7-bisphosphate  (cytosol)
   Genes: sp_O34529_O34529

17. UTP:Sedoheptulose 7-phosphate 1-phosphotransferase (rxn01347_c0), EC 2.7.1.11
   UTP + Sedoheptulose7-phosphate => H+ + UDP + Sedoheptulose 1,7-bisphosphate  (cytosol)
   Genes: sp_O34529_O34529

18. ITP:Sedoheptulose 7-phosphate 1-phosphotransferase (rxn01348_c0), EC 2.7.1.11
   ITP + Sedoheptulose7-phosphate => H+ + IDP + Sedoheptulose 1,7-bisphosphate  (cytosol)
   Genes: sp_O34529_O34529

19. ATP:D-tagatose-6-phosphate 1-phosphotransferase (rxn02314_c0), EC 2.7.1.11
   ATP + D-Tagatose 6-phosphate => H+ + ADP + D-Tagatose 1,6-biphosphate  (cytosol)
   Genes: sp_O31714_O31714 or sp_O34529_O34529

20. CTP:D-Tagatose 6-phosphate 1-phosphotransferase (rxn02315_c0), EC 2.7.1.11
   CTP + D-Tagatose 6-phosphate => H+ + CDP + D-Tagatose 1,6-biphosphate  (cytosol)
   Genes: sp_O34529_O34529

21. UTP:D-Tagatose 6-phosphate 1-phosphotransferase (rxn02316_c0), EC 2.7.1.11
   UTP + D-Tagatose 6-phosphate => H+ + UDP + D-Tagatose 1,6-biphosphate  (cytosol)
   Genes: sp_O34529_O34529

22. ITP:D-Tagatose 6-phosphate 1-phosphotransferase (rxn02317_c0), EC 2.7.1.11
   ITP + D-Tagatose 6-phosphate => H+ + IDP + D-Tagatose 1,6-biphosphate  (cytosol)
   Genes: sp_O34529_O34529

23. ATP:alpha-D-glucose 6-phosphotransferase (rxn15249_c0), EC 2.7.1.1, 2.7.1.2
   ATP + ALPHA-D-GLUCOSE => H+ + ADP + 6-O-phosphonato-alpha-D-glucopyranose  (cytosol)
   Genes: sp_P54495_P54495

24. alpha-D-Glucose 6-phosphate ketol-isomerase (rxn15364_c0), EC 5.3.1.9
   6-O-phosphonato-alpha-D-glucopyranose <=> 6-O-phosphonato-beta-D-fructofuranose  (cytosol)
   Genes: sp_P80860_P80860

25. CTP:D-fructose-6-phosphate 1-phosphotransferase (rxn15063_c0), EC 2.7.1.11
   CTP + 6-O-phosphonato-beta-D-fructofuranose => H+ + CDP + 1,6-di-O-phosphonato-beta-D-fructofuranose  (cytosol)
   Genes: sp_O34529_O34529

26. UTP:D-fructose-6-phosphate 1-phosphotransferase (rxn15065_c0), EC 2.7.1.11
   UTP + 6-O-phosphonato-beta-D-fructofuranose => H+ + UDP + 1,6-di-O-phosphonato-beta-D-fructofuranose  (cytosol)
   Genes: sp_O34529_O34529

27. ITP:D-fructose-6-phosphate 1-phosphotransferase (rxn15066_c0), EC 2.7.1.11
   ITP + 6-O-phosphonato-beta-D-fructofuranose => H+ + IDP + 1,6-di-O-phosphonato-beta-D-fructofuranose  (cytosol)
   Genes: sp_O34529_O34529

28. ATP:D-fructose-6-phosphate 1-phosphotransferase (rxn15493_c0), EC 2.7.1.11
   ATP + 6-O-phosphonato-beta-D-fructofuranose => H+ + ADP + 1,6-di-O-phosphonato-beta-D-fructofuranose  (cytosol)
   Genes: sp_O34529_O34529